unknown_taxon_SEED_model (freiburgermsu/CommScores): Nicotinate and nicotinamide metabolism
Organism: an organism or community that the file does not name
16 reactions and 57 genes.
The model file names no subsystems; reactions are grouped by the subsystem or pathway that their identifiers have in BiGG, VMH, KEGG or MetaCyc, so a group may be only a fragment of its pathway.

1. Nicotinamide amidohydrolase (rxn00938_c0), EC 3.5.1.19, 3.5.1.4
   H2O + Nicotinamide => NH3 + Niacin  (cytosol)
   Genes: PR2_S17_assembly.RAST.CDS.2038 or PR2_S17_assembly.RAST.CDS.2038_mRNA or PR2_S17_assembly.RAST.CDS.390 or PR2_S17_assembly.RAST.CDS.390_mRNA

2. nicotinic acid mononucleotide pyrophosphorylase (rxn08981_c0), EC 2.4.2.11, 6.3.4.21
   H2O + ATP + PRPP + Niacin => ADP + Phosphate + PPi + H+ + Nicotinate ribonucleotide  (cytosol)
   Genes: PR2_S17_assembly.RAST.CDS.2037 or PR2_S17_assembly.RAST.CDS.2037_mRNA or PR2_S17_assembly.RAST.CDS.2519 or PR2_S17_assembly.RAST.CDS.2519_mRNA

3. Nicotinate D-ribonucleotide phosphohydrolase (rxn02400_c0), EC 3.1.3.5
   H2O + Nicotinate ribonucleotide => Phosphate + Nicotinate D-ribonucleoside  (cytosol)
   Genes: (PR2_S17_assembly.RAST.CDS.3011 or PR2_S17_assembly.RAST.CDS.3011_mRNA or PR2_S17_assembly.RAST.CDS.3983 or PR2_S17_assembly.RAST.CDS.3983_mRNA) or PR2_S17_assembly.RAST.CDS.3332 or (PR2_S17_assembly.RAST.CDS.1265 or PR2_S17_assembly.RAST.CDS.1265_mRNA or PR2_S17_assembly.RAST.CDS.3332 or PR2_S17_assembly.RAST.CDS.718 or PR2_S17_assembly.RAST.CDS.718_mRNA)

4. Nicotinamide-D-ribonucleotide amidohydrolase (rxn01669_c0), EC 3.5.1.42
   H2O + Nicotinamide ribonucleotide <=> NH3 + Nicotinate ribonucleotide  (cytosol)
   Genes: PR2_S17_assembly.RAST.CDS.3355 or PR2_S17_assembly.RAST.CDS.3355_mRNA

5. ATP:nicotinamide-nucleotide adenylyltransferase (rxn02155_c0), EC 2.7.7.1, 2.7.7.18
   ATP + Nicotinate ribonucleotide <=> PPi + Deamido-NAD  (cytosol)
   Genes: PR2_S17_assembly.RAST.CDS.2039 or PR2_S17_assembly.RAST.CDS.2039_mRNA or PR2_S17_assembly.RAST.CDS.4966 or PR2_S17_assembly.RAST.CDS.4966_mRNA

6. deamido NAD plus ammonia ligase AMP forming (rxn00138_c0), EC 6.3.1.5, 6.3.5.1
   ATP + NH3 + Deamido-NAD => NAD + PPi + AMP + 2 H+  (cytosol)
   Genes: PR2_S17_assembly.RAST.CDS.2036 or PR2_S17_assembly.RAST.CDS.2036_mRNA or PR2_S17_assembly.RAST.CDS.2518 or PR2_S17_assembly.RAST.CDS.2518_mRNA

7. Nicotinate D ribonucleotide diphosphate phosphoribosyltransferase (rxn01265_c0), EC 2.4.2.11
   PPi + Nicotinate ribonucleotide <=> PRPP + Niacin  (cytosol)
   Genes: PR2_S17_assembly.RAST.CDS.2037 or PR2_S17_assembly.RAST.CDS.2037_mRNA or PR2_S17_assembly.RAST.CDS.2519 or PR2_S17_assembly.RAST.CDS.2519_mRNA

8. Nicotinate nucleotide pyrophosphate phosphoribosyltransferase carboxylating (rxn02402_c0), EC 2.4.2.19
   H+ + PRPP + Quinolinate => CO2 + PPi + Nicotinate ribonucleotide  (cytosol)
   Genes: PR2_S17_assembly.RAST.CDS.2887 or PR2_S17_assembly.RAST.CDS.2887_mRNA

9. NAD+ phosphohydrolase (rxn00076_c0), EC 3.6.1.22, 3.6.1.9
   H2O + NAD => AMP + 2 H+ + Nicotinamide ribonucleotide  (cytosol)
   Genes: PR2_S17_assembly.RAST.CDS.3689 or PR2_S17_assembly.RAST.CDS.3689_mRNA

10. Nicotinamide ribonucleotide phosphohydrolase (rxn01670_c0), EC 3.1.3.5
   H2O + Nicotinamide ribonucleotide => Phosphate + N-Ribosylnicotinamide  (cytosol)
   Genes: (PR2_S17_assembly.RAST.CDS.3011 or PR2_S17_assembly.RAST.CDS.3011_mRNA or PR2_S17_assembly.RAST.CDS.3983 or PR2_S17_assembly.RAST.CDS.3983_mRNA) or PR2_S17_assembly.RAST.CDS.3332

11. ATP:N-ribosylnicotinamide 5'-phosphotransferase (rxn01671_c0), EC 2.7.1.22
   ATP + N-Ribosylnicotinamide => ADP + H+ + Nicotinamide ribonucleotide  (cytosol)
   Genes: PR2_S17_assembly.RAST.CDS.3746 or PR2_S17_assembly.RAST.CDS.3746_mRNA

12. ATP:nicotinamide-nucleotide adenylyltransferase (rxn00105_c0), EC 2.7.7.1, 2.7.7.18
   ATP + Nicotinamide ribonucleotide => NAD + PPi  (cytosol)
   Genes: PR2_S17_assembly.RAST.CDS.2039 or PR2_S17_assembly.RAST.CDS.2039_mRNA or PR2_S17_assembly.RAST.CDS.4966 or PR2_S17_assembly.RAST.CDS.4966_mRNA

13. NADPH:NAD+ oxidoreductase (B-specific) (rxn00083_c0), EC 1.6.1.1, 1.6.1.2, 1.6.1.3
   NAD + NADPH => NADH + NADP  (cytosol)
   Genes: (PR2_S17_assembly.RAST.CDS.2095 or PR2_S17_assembly.RAST.CDS.2095_mRNA) or ((PR2_S17_assembly.RAST.CDS.1 or PR2_S17_assembly.RAST.CDS.1_mRNA or PR2_S17_assembly.RAST.CDS.5672 or PR2_S17_assembly.RAST.CDS.5672_mRNA or PR2_S17_assembly.RAST.CDS.5704 or PR2_S17_assembly.RAST.CDS.5704_mRNA or PR2_S17_assembly.RAST.CDS.855 or PR2_S17_assembly.RAST.CDS.855_mRNA) and (PR2_S17_assembly.RAST.CDS.5673 or PR2_S17_assembly.RAST.CDS.5673_mRNA or PR2_S17_assembly.RAST.CDS.5693 or PR2_S17_assembly.RAST.CDS.5693_mRNA) and (PR2_S17_assembly.RAST.CDS.5674 or PR2_S17_assembly.RAST.CDS.5674_mRNA or PR2_S17_assembly.RAST.CDS.5692 or PR2_S17_assembly.RAST.CDS.5692_mRNA))

14. ATP:NAD+ 2'-phosphotransferase (rxn00077_c0), EC 2.7.1.23
   ATP + NAD <=> NADP + ADP + H+  (cytosol)
   Genes: PR2_S17_assembly.RAST.CDS.202 or PR2_S17_assembly.RAST.CDS.202_mRNA

15. L aspartate oxygen oxidoreductase (rxn00338_c0), EC 1.4.3.16
   O2 + L-Aspartate => H2O2 + H+ + Iminoaspartate  (cytosol)
   Genes: PR2_S17_assembly.RAST.CDS.4545 or PR2_S17_assembly.RAST.CDS.4545_mRNA

16. glycerone phosphate iminosuccinate alkyltransferase cyclizing (rxn02988_c0), EC 2.5.1.72
   Glycerone-phosphate + Iminoaspartate => 2 H2O + Phosphate + Quinolinate  (cytosol)
   Genes: PR2_S17_assembly.RAST.CDS.4359 or PR2_S17_assembly.RAST.CDS.4359_mRNA